itaconate biosynthesis I in Chlamydomonas reinhardtii
Subsystem of Chlamydomonas_reinhardtii_SEED_model (dengxiao01/model_contorl), a genome-scale metabolic model of Chlamydomonas reinhardtii. It holds 3 reactions.
The model file names no subsystems; reactions are grouped by the subsystem or pathway that their identifiers have in BiGG, VMH, KEGG or MetaCyc, so a group may be only a fragment of its pathway.

- cis-Aconitate [stroma_0] <-> cis-Aconitate [cytosol_0]. CisAconEquiv, encoded by unknown gene.
- cis-Aconitate [mitochondria_0] <-> cis-Aconitate [cytosol_0]. CisAconEquiv, encoded by unknown gene.
- cis-Aconitate [peroxisome_0] <-> cis-Aconitate [cytosol_0]. CisAconEquiv, encoded by unknown gene.